Anaplerotic Reactions in Bacteroides propionicifaciens DSM 19291 JCM 14649
Subsystem of EMBL GEMs Bacteroides propionicifaciens DSM 19291 JCM 14649, a genome-scale metabolic model of Bacteroides propionicifaciens DSM 19291 JCM 14649. It holds 4 reactions and 3 genes.
The model file names no subsystems; reactions are grouped by the subsystem or pathway that their identifiers have in BiGG, VMH, KEGG or MetaCyc, so a group may be only a fragment of its pathway.

1. Malic enzyme (NADP) (ME2), EC 1.1.1.40
   L-Malate + NADP+ => CO2 + NADPH + Pyruvate  (cytosol)
   Genes: WP_018109804.1

2. Inorganic diphosphatase (PPA), EC 3.6.1.1
   H2O + Diphosphate => H+ + 2 Phosphate  (cytosol)
   Genes: WP_018109241.1

3. Inorganic triphosphatase (PPA2), EC 3.6.1.25
   H2O + Inorganic triphosphate => H+ + Phosphate + Diphosphate  (cytosol)
   Genes: WP_018109241.1

4. Phosphoenolpyruvate carboxykinase (PPCK), EC 4.1.1.49
   ATP + Oxaloacetate => ADP + CO2 + Phosphoenolpyruvate  (cytosol)
   Genes: WP_018108872.1

Genes: WP_018109804.1, WP_018109241.1, WP_018108872.1